Peroxisome in Yarrowia lipolytica
Subsystem of v4.1.2 (Halion1/dFBA-Y.lipo), a genome-scale metabolic model of Yarrowia lipolytica. It holds 83 reactions and 24 genes.

1. acetyl-CoA C-acyltransferase (palmitoyl-CoA), EC 2.3.1.16
   3-oxooctadecanoyl-CoA + coenzyme A => acetyl-CoA + palmitoyl-CoA  (peroxisome)
   Genes: YALI0E18568g
   Note: Reaction included due to orthology and bidirectional BLAST with S. cerevisiae gene, added by getModelFromHomology

2. carnitine O-acetyltransferase, EC 2.3.1.7
   (R)-carnitine + acetyl-CoA => coenzyme A + O-acetylcarnitine  (peroxisome)
   Genes: YALI0B10340g
   Note: Reaction included due to orthology with S. cerevisiae gene, added by getModelFromHomology

3. acyl-CoA oxidase (hexadecanoyl-CoA), EC 1.3.3.6
   oxygen + palmitoyl-CoA => hexadec-2-enoyl-CoA + hydrogen peroxide  (peroxisome)
   Genes: YALI0D24750g

4. fatty-acid--CoA ligase (hexadecanoate), EC 6.2.1.3
   ATP + coenzyme A + palmitate <=> AMP + palmitoyl-CoA + diphosphate  (peroxisome)
   Genes: YALI0E16016g
   Note: Reaction included due to orthology with S. cerevisiae gene

5. acetyl-CoA C-acyltransferase (tetracosanoyl-CoA), EC 2.3.1.16
   3-oxohexacosanoyl-CoA + coenzyme A => acetyl-CoA + tetracosanoyl-CoA  (peroxisome)
   Genes: YALI0E18568g
   Note: Reaction included due to orthology and bidirectional BLAST with S. cerevisiae gene, added by getModelFromHomology

6. acyl-CoA oxidase (tetracosanoyl-CoA), EC 1.3.3.6
   oxygen + tetracosanoyl-CoA => hydrogen peroxide + trans-tetracos-2-enoyl-CoA  (peroxisome)
   Genes: YALI0E32835g or YALI0E06567g or YALI0D24750g or YALI0C23859g or YALI0E27654g or YALI0F10857g
   Evidence: PMID 12697341
   Note: POX2, POX4, POX5

7. acetyl-CoA C-acyltransferase (myristoyl-CoA), EC 2.3.1.16
   3-oxopalmitoyl-CoA + coenzyme A => acetyl-CoA + myristoyl-CoA  (peroxisome)
   Genes: YALI0E18568g
   Note: Reaction included due to orthology and bidirectional BLAST with S. cerevisiae gene, added by getModelFromHomology

8. acyl-CoA oxidase (tetradecanoyl-CoA), EC 1.3.3.6
   myristoyl-CoA + oxygen => hydrogen peroxide + trans-tetradec-2-enoyl-CoA  (peroxisome)
   Genes: YALI0D24750g

9. fatty-acid--CoA ligase (tetradecanoate), EC 6.2.1.3
   ATP + coenzyme A + myristate <=> AMP + myristoyl-CoA + diphosphate  (peroxisome)
   Genes: YALI0E16016g
   Note: Reaction included due to orthology with S. cerevisiae gene

10. acetyl-CoA C-acyltransferase (lauroyl-CoA), EC 2.3.1.16
   3-oxotetradecanoyl-CoA + coenzyme A => acetyl-CoA + lauroyl-CoA  (peroxisome)
   Genes: YALI0E18568g
   Note: Reaction included due to orthology and bidirectional BLAST with S. cerevisiae gene, added by getModelFromHomology

11. acyl-CoA oxidase (dodecanoyl-CoA), EC 1.3.3.6
   lauroyl-CoA + oxygen => hydrogen peroxide + trans-dodec-2-enoyl-CoA  (peroxisome)
   Genes: YALI0D24750g

12. fatty-acid--CoA ligase (dodecanoate), EC 6.2.1.3
   ATP + coenzyme A + laurate <=> AMP + lauroyl-CoA + diphosphate  (peroxisome)
   Genes: YALI0E16016g
   Note: Reaction included due to orthology with S. cerevisiae gene

13. acetyl-CoA C-acyltransferase (octanoyl-CoA), EC 2.3.1.16
   3-oxodecanoyl-CoA + coenzyme A => acetyl-CoA + octanoyl-CoA  (peroxisome)
   Genes: YALI0E18568g
   Note: Reaction included due to orthology and bidirectional BLAST with S. cerevisiae gene, added by getModelFromHomology

14. fatty-acid--CoA ligase (octanoate), EC 6.2.1.3
   ATP + coenzyme A + octanoate <=> AMP + octanoyl-CoA + diphosphate  (peroxisome)
   Genes: YALI0E16016g
   Note: Reaction included due to orthology with S. cerevisiae gene

15. acyl-CoA oxidase (octanoyl-CoA), EC 1.3.3.6
   octanoyl-CoA + oxygen => hydrogen peroxide + trans-oct-2-enoyl-CoA  (peroxisome)
   Genes: YALI0D24750g or YALI0D27654g or YALI0C23859g
   Evidence: PMID 12697341
   Note: POX3, POX4, POX5

16. acetyl-CoA C-acyltransferase (decanoyl-CoA), EC 2.3.1.16
   3-oxolauroyl-CoA + coenzyme A => acetyl-CoA + decanoyl-CoA  (peroxisome)
   Genes: YALI0E18568g
   Note: Reaction included due to orthology and bidirectional BLAST with S. cerevisiae gene, added by getModelFromHomology

17. acyl-CoA oxidase (decanoyl-CoA), EC 1.3.3.6
   decanoyl-CoA + oxygen => hydrogen peroxide + trans-dec-2-enoyl-CoA  (peroxisome)
   Genes: YALI0D24750g

18. fatty-acid--CoA ligase (decanoate), EC 6.2.1.3
   ATP + coenzyme A + decanoate <=> AMP + decanoyl-CoA + diphosphate  (peroxisome)
   Genes: YALI0E16016g
   Note: Reaction included due to orthology with S. cerevisiae gene

19. alanine glyoxylate aminotransferase, EC 2.6.1.44
   glyoxylate + L-alanine => L-glycine + pyruvate  (cytoplasm)
   Genes: YALI0E16643g
   Note: Reaction included due to bidirectional BLAST with S. cerevisiae gene, added by getModelFromHomology

20. carnitine O-acetyltransferase, EC 2.3.1.7
   (R)-carnitine + acetyl-CoA => coenzyme A + O-acetylcarnitine  (cytoplasm)
   Genes: YALI0F21197g
   Evidence: PMID 11329169
   Note: Reaction included due to orthology and bidirectional BLAST with S. cerevisiae gene, added by getModelFromHomology

21. carnitine O-acetyltransferase, EC 2.3.1.7
   coenzyme A + O-acetylcarnitine => (R)-carnitine + acetyl-CoA  (mitochondrion)
   Genes: YALI0B10340g
   Note: Reaction included due to orthology with S. cerevisiae gene, added by getModelFromHomology

22. catalase, EC 1.11.1.6
   2 hydrogen peroxide => 2 H2O + oxygen  (cytoplasm)
   Genes: YALI0E34265g or YALI0E34749g or YALI0F30987g
   Evidence: PMID 3536508

23. catalase, EC 1.11.1.6
   2 hydrogen peroxide => 2 H2O + oxygen  (peroxisome)
   Genes: YALI0E34265g or YALI0E34749g or YALI0F30987g
   Evidence: PMID 9931255

24. isocitrate dehydrogenase (NADP), EC 1.1.1.42
   isocitrate + NADP(+) => 2-oxoglutarate + carbon dioxide + NADPH  (cytoplasm)
   Genes: YALI0F04095g
   Evidence: PMID 9175438
   Note: Reaction included due to orthology and bidirectional BLAST with S. cerevisiae gene, added by getModelFromHomology

25. mevalonate kinase (atp), EC 2.7.1.36
   (R)-mevalonate + ATP => (R)-5-phosphomevalonic acid + ADP + H+  (cytoplasm)
   Genes: YALI0B16038g
   Note: Reaction included due to orthology with S. cerevisiae gene, added by getModelFromHomology

26. mevalonate kinase (ctp), EC 2.7.1.36
   (R)-mevalonate + CTP => (R)-5-phosphomevalonic acid + CDP + H+  (cytoplasm)
   Genes: YALI0B16038g
   Note: Reaction included due to orthology with S. cerevisiae gene, added by getModelFromHomology

27. mevalonate kinase (gtp), EC 2.7.1.36
   (R)-mevalonate + GTP => (R)-5-phosphomevalonic acid + GDP + H+  (cytoplasm)
   Genes: YALI0B16038g
   Note: Reaction included due to orthology with S. cerevisiae gene, added by getModelFromHomology

28. mevalonate kinase (UTP), EC 2.7.1.36
   (R)-mevalonate + UTP => (R)-5-phosphomevalonic acid + H+ + UDP  (cytoplasm)
   Genes: YALI0B16038g
   Note: Reaction included due to orthology with S. cerevisiae gene, added by getModelFromHomology

29. NAD diphosphatase, EC 3.6.1.22
   H2O + NAD => AMP + 2 H+ + NMN  (peroxisome)
   Genes: YALI0F08283g
   Note: Reaction included due to orthology with S. cerevisiae gene, added by getModelFromHomology

30. isocitrate dehydrogenase, EC 1.1.1.42
   isocitrate + NADP(+) => 2-oxoglutarate + carbon dioxide + NADPH  (mitochondrion)
   Genes: YALI0F04095g
   Evidence: PMID 1989987, 8099357
   Note: Reaction included due to bidirectional BLAST with S. cerevisiae gene, added by getModelFromHomology

31. fatty-acid--CoA ligase (dodecanoate), ER membrane, EC 6.2.1.3
   coenzyme A + ATP + laurate <=> lauroyl-CoA + AMP + diphosphate  (endoplasmic reticulum membrane)
   Genes: YALI0D17864g
   Evidence: PMID 22345606
   Note: Reaction included due to orthology and bidirectional BLAST with S. cerevisiae gene, added by getModelFromHomology

32. fatty-acid--CoA ligase (tetradecanoate), ER membrane, EC 6.2.1.3
   coenzyme A + ATP + myristate <=> myristoyl-CoA + AMP + diphosphate  (endoplasmic reticulum membrane)
   Genes: YALI0D17864g
   Evidence: PMID 22345606
   Note: Reaction included due to orthology and bidirectional BLAST with S. cerevisiae gene, added by getModelFromHomology

33. fatty-acid--CoA ligase (hexadecanoate), ER membrane, EC 6.2.1.3
   coenzyme A + ATP + palmitate <=> palmitoyl-CoA + AMP + diphosphate  (endoplasmic reticulum membrane)
   Genes: YALI0D17864g
   Evidence: PMID 22345606
   Note: Reaction included due to orthology and bidirectional BLAST with S. cerevisiae gene, added by getModelFromHomology

34. fatty-acid--CoA ligase (hexadecenoate), ER membrane, EC 6.2.1.3
   coenzyme A + ATP + palmitoleate <=> palmitoleoyl-CoA + AMP + diphosphate  (endoplasmic reticulum membrane)
   Genes: YALI0D17864g
   Evidence: PMID 22345606
   Note: Reaction included due to orthology and bidirectional BLAST with S. cerevisiae gene, added by getModelFromHomology

35. fatty-acid--CoA ligase (octadecanoate), ER membrane, EC 6.2.1.3
   coenzyme A + ATP + stearate <=> stearoyl-CoA + AMP + diphosphate  (endoplasmic reticulum membrane)
   Genes: YALI0D17864g
   Evidence: PMID 22345606
   Note: Reaction included due to orthology and bidirectional BLAST with S. cerevisiae gene, added by getModelFromHomology

36. fatty-acid--CoA ligase (octadecenoate), ER membrane, EC 6.2.1.3
   coenzyme A + ATP + oleate <=> oleoyl-CoA + AMP + diphosphate  (endoplasmic reticulum membrane)
   Genes: YALI0D17864g
   Evidence: PMID 22345606
   Note: Reaction included due to orthology and bidirectional BLAST with S. cerevisiae gene, added by getModelFromHomology

37. fatty-acid--CoA ligase (dodecanoate), lipid particle, EC 6.2.1.3
   coenzyme A + ATP + laurate <=> diphosphate + AMP + lauroyl-CoA  (lipid particle)
   Genes: YALI0D17864g
   Evidence: PMID 22345606
   Note: Reaction included due to orthology and bidirectional BLAST with S. cerevisiae gene, added by getModelFromHomology

38. fatty-acid--CoA ligase (tetradecanoate), lipid particle, EC 6.2.1.3
   coenzyme A + ATP + myristate <=> diphosphate + AMP + myristoyl-CoA  (lipid particle)
   Genes: YALI0D17864g
   Evidence: PMID 22345606
   Note: Reaction included due to orthology and bidirectional BLAST with S. cerevisiae gene, added by getModelFromHomology

39. fatty-acid--CoA ligase (hexadecanoate), lipid particle, EC 6.2.1.3
   coenzyme A + ATP + palmitate <=> diphosphate + AMP + palmitoyl-CoA  (lipid particle)
   Genes: YALI0D17864g
   Evidence: PMID 22345606
   Note: Reaction included due to orthology and bidirectional BLAST with S. cerevisiae gene, added by getModelFromHomology

40. fatty-acid--CoA ligase (hexadecenoate), lipid particle, EC 6.2.1.3
   coenzyme A + ATP + palmitoleate <=> diphosphate + AMP + palmitoleoyl-CoA  (lipid particle)
   Genes: YALI0D17864g
   Evidence: PMID 22345606
   Note: Reaction included due to orthology and bidirectional BLAST with S. cerevisiae gene, added by getModelFromHomology

41. fatty-acid--CoA ligase (octadecanoate), lipid particle, EC 6.2.1.3
   coenzyme A + ATP + stearate <=> diphosphate + AMP + stearoyl-CoA  (lipid particle)
   Genes: YALI0D17864g
   Evidence: PMID 22345606
   Note: Reaction included due to orthology and bidirectional BLAST with S. cerevisiae gene, added by getModelFromHomology

42. fatty-acid--CoA ligase (octadecenoate), lipid particle, EC 6.2.1.3
   coenzyme A + ATP + oleate <=> diphosphate + AMP + oleoyl-CoA  (lipid particle)
   Genes: YALI0D17864g
   Evidence: PMID 22345606
   Note: Reaction included due to orthology and bidirectional BLAST with S. cerevisiae gene, added by getModelFromHomology

43. fatty-acid--CoA ligase (arachidate), cell envelope, EC 6.2.1.3
   ATP + coenzyme A + arachidate <=> AMP + diphosphate + icosanoyl-CoA  (cell envelope)
   Genes: YALI0D17864g
   Evidence: PMID 22345606
   Note: Reaction included due to orthology and bidirectional BLAST with S. cerevisiae gene, added by getModelFromHomology

44. fatty-acid--CoA ligase (behenate), cell envelope, EC 6.2.1.3
   ATP + coenzyme A + behenate <=> AMP + diphosphate + docosanoyl-CoA  (cell envelope)
   Genes: YALI0D17864g
   Evidence: PMID 22345606
   Note: Reaction included due to orthology and bidirectional BLAST with S. cerevisiae gene, added by getModelFromHomology

45. fatty-acid--CoA ligase (lignoceric acid), cell envelope, EC 6.2.1.3
   ATP + coenzyme A + lignoceric acid <=> AMP + diphosphate + tetracosanoyl-CoA  (cell envelope)
   Genes: YALI0D17864g
   Evidence: PMID 22345606
   Note: Reaction included due to orthology and bidirectional BLAST with S. cerevisiae gene, added by getModelFromHomology

46. fatty-acid--CoA ligase (cerotic acid), cell envelope, EC 6.2.1.3
   ATP + coenzyme A + cerotic acid <=> AMP + diphosphate + hexacosanoyl-CoA  (cell envelope)
   Genes: YALI0D17864g
   Evidence: PMID 22345606
   Note: Reaction included due to orthology and bidirectional BLAST with S. cerevisiae gene, added by getModelFromHomology

47. fatty acyl-CoA transport via ABC system (C12:0)
   ATP [cytoplasm] + H2O [cytoplasm] + lauroyl-CoA [cytoplasm] => ADP [cytoplasm] + H+ [cytoplasm] + lauroyl-CoA [peroxisome] + phosphate [cytoplasm]
   Genes: YALI0D04246g and YALI0A06655g
   Evidence: PMID 17010456
   Note: Reaction included due to orthology with S. cerevisiae gene, added by getModelFromHomology

48. fatty acyl-CoA transport via ABC system (C14:0)
   ATP [cytoplasm] + H2O [cytoplasm] + myristoyl-CoA [cytoplasm] => ADP [cytoplasm] + H+ [cytoplasm] + myristoyl-CoA [peroxisome] + phosphate [cytoplasm]
   Genes: YALI0D04246g and YALI0A06655g
   Evidence: PMID 17010456
   Note: Reaction included due to orthology with S. cerevisiae gene, added by getModelFromHomology

49. fatty acyl-CoA transport via ABC system (C16:0)
   ATP [cytoplasm] + H2O [cytoplasm] + palmitoyl-CoA [cytoplasm] => ADP [cytoplasm] + H+ [cytoplasm] + palmitoyl-CoA [peroxisome] + phosphate [cytoplasm]
   Genes: YALI0D04246g and YALI0A06655g
   Evidence: PMID 17010456
   Note: Reaction included due to orthology with S. cerevisiae gene, added by getModelFromHomology

50. fatty acyl-CoA transport via ABC system (C16:1)
   ATP [cytoplasm] + H2O [cytoplasm] + palmitoleoyl-CoA [cytoplasm] => ADP [cytoplasm] + H+ [cytoplasm] + phosphate [cytoplasm] + palmitoleoyl-CoA [peroxisome]
   Genes: YALI0D04246g and YALI0A06655g
   Evidence: PMID 17010456
   Note: Reaction included due to orthology with S. cerevisiae gene, added by getModelFromHomology

51. acyl-CoA oxidase (palmitoleoyl-CoA), EC 1.3.3.6
   oxygen + palmitoleoyl-CoA => hydrogen peroxide + trans-2,cis-9-hexadecadienoyl-CoA  (peroxisome)
   Genes: YALI0E32835g or YALI0E06567g or YALI0D24750g or YALI0C23859g or YALI0E27654g or YALI0F10857g
   Evidence: PMID 12697341
   Note: POX2, POX4, POX5

52. fatty acyl-CoA transport via ABC system (C18:0)
   ATP [cytoplasm] + H2O [cytoplasm] + stearoyl-CoA [cytoplasm] => ADP [cytoplasm] + H+ [cytoplasm] + phosphate [cytoplasm] + stearoyl-CoA [peroxisome]
   Genes: YALI0D04246g and YALI0A06655g
   Evidence: PMID 17010456
   Note: Reaction included due to orthology with S. cerevisiae gene, added by getModelFromHomology

53. acyl-CoA oxidase (octadecanoyl-CoA), EC 1.3.3.6
   oxygen + stearoyl-CoA => hydrogen peroxide + trans-octadec-2-enoyl-CoA  (peroxisome)
   Genes: YALI0D24750g

54. fatty acyl-CoA transport via ABC system (C18:1)
   ATP [cytoplasm] + H2O [cytoplasm] + oleoyl-CoA [cytoplasm] => ADP [cytoplasm] + H+ [cytoplasm] + oleoyl-CoA [peroxisome] + phosphate [cytoplasm]
   Genes: YALI0D04246g and YALI0A06655g
   Evidence: PMID 17010456
   Note: Reaction included due to orthology with S. cerevisiae gene, added by getModelFromHomology

55. acyl-CoA oxidase (oleoyl-CoA), EC 1.3.3.6
   oleoyl-CoA + oxygen => hydrogen peroxide + trans-2,cis-9-octadecadienoyl-CoA  (peroxisome)
   Genes: YALI0E32835g or YALI0E06567g or YALI0D24750g or YALI0C23859g or YALI0E27654g or YALI0F10857g
   Evidence: PMID 12697341
   Note: POX2, POX4, POX5

56. fatty acyl-CoA transport via ABC system (C20:0)
   ATP [cytoplasm] + H2O [cytoplasm] + icosanoyl-CoA [cytoplasm] => ADP [cytoplasm] + H+ [cytoplasm] + phosphate [cytoplasm] + icosanoyl-CoA [peroxisome]
   Genes: YALI0D04246g and YALI0A06655g
   Evidence: PMID 17010456
   Note: Reaction included due to orthology with S. cerevisiae gene, added by getModelFromHomology

57. acyl-CoA oxidase (icosanoyl-CoA), EC 1.3.3.6
   oxygen + icosanoyl-CoA => hydrogen peroxide + trans-icos-2-enoyl-CoA  (peroxisome)
   Genes: YALI0E32835g or YALI0E06567g or YALI0D24750g or YALI0C23859g or YALI0E27654g or YALI0F10857g
   Evidence: PMID 12697341
   Note: POX2, POX4, POX5

58. fatty acyl-CoA transport via ABC system (C22:0)
   ATP [cytoplasm] + H2O [cytoplasm] + docosanoyl-CoA [cytoplasm] => ADP [cytoplasm] + H+ [cytoplasm] + phosphate [cytoplasm] + docosanoyl-CoA [peroxisome]
   Genes: YALI0D04246g and YALI0A06655g
   Evidence: PMID 17010456
   Note: Reaction included due to orthology with S. cerevisiae gene, added by getModelFromHomology

59. acyl-CoA oxidase (docosanoyl-CoA), EC 1.3.3.6
   oxygen + docosanoyl-CoA => hydrogen peroxide + trans-docos-2-enoyl-CoA  (peroxisome)
   Genes: YALI0E32835g or YALI0E06567g or YALI0D24750g or YALI0C23859g or YALI0E27654g or YALI0F10857g
   Evidence: PMID 12697341
   Note: POX2, POX4, POX5

60. fatty acyl-CoA transport via ABC system (C24:0)
   ATP [cytoplasm] + H2O [cytoplasm] + tetracosanoyl-CoA [cytoplasm] => ADP [cytoplasm] + H+ [cytoplasm] + phosphate [cytoplasm] + tetracosanoyl-CoA [peroxisome]
   Genes: YALI0D04246g and YALI0A06655g
   Evidence: PMID 17010456
   Note: Reaction included due to orthology with S. cerevisiae gene, added by getModelFromHomology

61. fatty acyl-CoA transport via ABC system (C26:0)
   ATP [cytoplasm] + H2O [cytoplasm] + hexacosanoyl-CoA [cytoplasm] => ADP [cytoplasm] + H+ [cytoplasm] + hexacosanoyl-CoA [peroxisome] + phosphate [cytoplasm]
   Genes: YALI0D04246g and YALI0A06655g
   Evidence: PMID 17010456
   Note: Reaction included due to orthology with S. cerevisiae gene, added by getModelFromHomology

62. acyl-CoA oxidase (hexacosanoyl-CoA), EC 1.3.3.6
   hexacosanoyl-CoA + oxygen => hydrogen peroxide + trans-hexacos-2-enoyl-CoA  (peroxisome)
   Genes: YALI0D24750g

63. acetyl-CoA C-acyltransferase (acetyl-CoA), EC 2.3.1.16
   coenzyme A + acetoacetyl-CoA => 2 acetyl-CoA  (peroxisome)
   Genes: YALI0E18568g
   Evidence: PMID 12697341
   Note: Reaction included due to orthology and bidirectional BLAST with S. cerevisiae gene, added by getModelFromHomology

64. acetyl-CoA C-acyltransferase (butanoyl-CoA), EC 2.3.1.16
   coenzyme A + 3-oxohexanoyl-CoA => acetyl-CoA + butanoyl-CoA  (peroxisome)
   Genes: YALI0E18568g
   Evidence: PMID 12697341
   Note: Reaction included due to orthology and bidirectional BLAST with S. cerevisiae gene, added by getModelFromHomology

65. acyl-CoA oxidase (butanoyl-CoA), EC 1.3.3.6
   oxygen + butanoyl-CoA => hydrogen peroxide + trans-but-2-enoyl-CoA  (peroxisome)
   Genes: YALI0D24750g or YALI0D27654g or YALI0C23859g
   Evidence: PMID 12697341
   Note: POX3, POX4, POX5

66. acetyl-CoA C-acyltransferase (hexanoyl-CoA), EC 2.3.1.16
   coenzyme A + 3-oxooctanoyl-CoA => acetyl-CoA + hexanoyl-CoA  (peroxisome)
   Genes: YALI0E18568g
   Evidence: PMID 12697341
   Note: Reaction included due to orthology and bidirectional BLAST with S. cerevisiae gene, added by getModelFromHomology

67. acyl-CoA oxidase (hexanoyl-CoA), EC 1.3.3.6
   oxygen + hexanoyl-CoA => hydrogen peroxide + trans-hex-2-enoyl-CoA  (peroxisome)
   Genes: YALI0D24750g or YALI0D27654g or YALI0C23859g
   Evidence: PMID 12697341
   Note: POX3, POX4, POX5

68. acetyl-CoA C-acyltransferase (stearoyl-CoA), EC 2.3.1.16
   coenzyme A + 3-oxoicosanoyl-CoA => acetyl-CoA + stearoyl-CoA  (peroxisome)
   Genes: YALI0E18568g
   Evidence: PMID 12697341
   Note: Reaction included due to orthology and bidirectional BLAST with S. cerevisiae gene, added by getModelFromHomology

69. acetyl-CoA C-acyltransferase (icosanoyl-CoA), EC 2.3.1.16
   coenzyme A + 3-oxodocosanoyl-CoA => acetyl-CoA + icosanoyl-CoA  (peroxisome)
   Genes: YALI0E18568g
   Evidence: PMID 12697341
   Note: Reaction included due to orthology and bidirectional BLAST with S. cerevisiae gene, added by getModelFromHomology

70. acetyl-CoA C-acyltransferase (docosanoyl-CoA), EC 2.3.1.16
   coenzyme A + 3-oxotetracosanoyl-CoA => acetyl-CoA + docosanoyl-CoA  (peroxisome)
   Genes: YALI0E18568g
   Evidence: PMID 12697341
   Note: Reaction included due to orthology and bidirectional BLAST with S. cerevisiae gene, added by getModelFromHomology

71. acetyl-CoA C-acyltransferase (cis-tetradec-7-enoyl-CoA), EC 2.3.1.16
   coenzyme A + 3-oxo-cis-hexadec-9-enoyl-CoA => acetyl-CoA + cis-tetradec-7-enoyl-CoA  (peroxisome)
   Genes: YALI0E18568g
   Evidence: PMID 12697341
   Note: Reaction included due to orthology and bidirectional BLAST with S. cerevisiae gene, added by getModelFromHomology

72. acyl-CoA oxidase (cis-tetradec-7-enoyl-CoA), EC 1.3.3.6
   oxygen + cis-tetradec-7-enoyl-CoA => hydrogen peroxide + trans-2,cis-7-tetradecadienoyl-CoA  (peroxisome)
   Genes: YALI0E32835g or YALI0E06567g or YALI0D24750g or YALI0C23859g or YALI0E27654g or YALI0F10857g
   Evidence: PMID 12697341
   Note: POX2, POX4, POX5

73. acetyl-CoA C-acyltransferase (cis-dodec-5-enoyl-CoA), EC 2.3.1.16
   coenzyme A + 3-oxo-cis-tetradec-7-enoyl-CoA => acetyl-CoA + cis-dodec-5-enoyl-CoA  (peroxisome)
   Genes: YALI0E18568g
   Evidence: PMID 12697341
   Note: Reaction included due to orthology and bidirectional BLAST with S. cerevisiae gene, added by getModelFromHomology

74. acyl-CoA oxidase (cis-dodec-5-enoyl-CoA), EC 1.3.3.6
   oxygen + cis-dodec-5-enoyl-CoA => hydrogen peroxide + trans-2,cis-5-dodecadienoyl-CoA  (peroxisome)
   Genes: YALI0E32835g or YALI0E06567g or YALI0D24750g or YALI0C23859g or YALI0E27654g or YALI0F10857g
   Evidence: PMID 12697341
   Note: POX2, POX4, POX5

75. acetyl-CoA C-acyltransferase (cis-dec-3-enoyl-CoA), EC 2.3.1.16
   coenzyme A + 3-oxo-cis-dodec-5-enoyl-CoA => acetyl-CoA + cis-dec-3-enoyl-CoA  (peroxisome)
   Genes: YALI0E18568g
   Evidence: PMID 12697341
   Note: Reaction included due to orthology and bidirectional BLAST with S. cerevisiae gene, added by getModelFromHomology

76. acetyl-CoA C-acyltransferase (cis-hexadec-7-enoyl-CoA), EC 2.3.1.16
   coenzyme A + 3-oxo-cis-octadec-9-enoyl-CoA => acetyl-CoA + cis-hexadec-7-enoyl-CoA  (peroxisome)
   Genes: YALI0E18568g
   Evidence: PMID 12697341
   Note: Reaction included due to orthology and bidirectional BLAST with S. cerevisiae gene, added by getModelFromHomology

77. acyl-CoA oxidase (cis-hexadec-7-enoyl-CoA), EC 1.3.3.6
   oxygen + cis-hexadec-7-enoyl-CoA => hydrogen peroxide + trans-2,cis-7-hexadecadienoyl-CoA  (peroxisome)
   Genes: YALI0E32835g or YALI0E06567g or YALI0D24750g or YALI0C23859g or YALI0E27654g or YALI0F10857g
   Evidence: PMID 12697341
   Note: POX2, POX4, POX5

78. acetyl-CoA C-acyltransferase (cis-tetradec-5-enoyl-CoA), EC 2.3.1.16
   coenzyme A + 3-oxo-cis-hexadec-7-enoyl-CoA => acetyl-CoA + cis-tetradec-5-enoyl-CoA  (peroxisome)
   Genes: YALI0E18568g
   Evidence: PMID 12697341
   Note: Reaction included due to orthology and bidirectional BLAST with S. cerevisiae gene, added by getModelFromHomology

79. acyl-CoA oxidase (cis-tetradec-5-enoyl-CoA), EC 1.3.3.6
   oxygen + cis-tetradec-5-enoyl-CoA => hydrogen peroxide + trans-2,cis-5-tetradecadienoyl-CoA  (peroxisome)
   Genes: YALI0E32835g or YALI0E06567g or YALI0D24750g or YALI0C23859g or YALI0E27654g or YALI0F10857g
   Evidence: PMID 12697341
   Note: POX2, POX4, POX5

80. acetyl-CoA C-acyltransferase (cis-dodec-3-enoyl-CoA), EC 2.3.1.16
   coenzyme A + 3-oxo-cis-tetradec-5-enoyl-CoA => acetyl-CoA + cis-dodec-3-enoyl-CoA  (peroxisome)
   Genes: YALI0E18568g
   Evidence: PMID 12697341
   Note: Reaction included due to orthology and bidirectional BLAST with S. cerevisiae gene, added by getModelFromHomology

81. 2,4-dienoyl-CoA reductase (trans-2,trans-4-dodecadienoyl-CoA), EC 1.3.1.34
   H+ + NADPH + trans-2,trans-4-dodecadienoyl-CoA => NADP(+) + trans-dodec-3-enoyl-CoA  (peroxisome)
   Genes: YALI0C03003g or YALI0D01694g or YALI0E14322g
   Evidence: PMID 12697341
   Note: Reaction included due to orthology and bidirectional BLAST with S. cerevisiae gene, added by getModelFromHomology

82. isocitrate dehydrogenase (NADP+), peroxisomal, EC 1.1.1.42
   isocitrate + NADP(+) => 2-oxoglutarate + carbon dioxide + NADPH  (peroxisome)
   Genes: YALI0F04095g
   Evidence: PMID 9175438
   Note: Reaction included due to orthology and bidirectional BLAST with S. cerevisiae gene, added by getModelFromHomology

83. 2,4-dienoyl-CoA reductase (trans-2,trans-4-tetradecadienoyl-CoA), EC 1.3.1.34
   H+ + NADPH + trans-2,trans-4-tetradecadienoyl-CoA => NADP(+) + trans-tetradec-3-enoyl-CoA  (peroxisome)
   Genes: YALI0C03003g or YALI0D01694g or YALI0E14322g
   Evidence: PMID 12697341
   Note: Reaction included due to orthology and bidirectional BLAST with S. cerevisiae gene, added by getModelFromHomology